AGORA2 Escherichia coli 2864350: Citric acid cycle
Organism: Escherichia coli 2864350
26 reactions and 39 genes.

1. aconitase (half-reaction A, Citrate hydro-lyase) (ACONTa), EC 4.2.1.3
   Citrate <=> cis-Aconitate + H2O  (cytosol)
   Genes: EC2864350_RS02900 or ((EC2864350_RS09230 or WP_001402217.1) and EC2864350_RS09230)

2. aconitase (half-reaction B, Isocitrate hydro-lyase) (ACONTb), EC 4.2.1.3
   cis-Aconitate + H2O <=> Isocitrate  (cytosol)
   Genes: EC2864350_RS02900 or ((EC2864350_RS09230 or WP_001402217.1) and EC2864350_RS09230)

3. isocitrate dehydrogenase NAD irreversible (ICDHxi)
   Isocitrate + NAD+ => 2-Oxoglutarate + CO2 + NADH  (cytosol)

4. 2-oxoglutarate dehydrogenase (r0163c), EC 1.2.4.2
   2-Oxoglutarate + H+ + Thiamine diphosphate => 3-Carboxy-1-hydroxypropyl-ThPP + CO2  (cytosol)
   Genes: 1116025.3.1183_11.peg or 1116025.3.1184_12.peg or 1116025.3.561_13.peg

5. 3-Carboxy-1-hydroxypropyl-ThPP:lipoamide (3CARLPDH), EC 1.2.4.2
   3-Carboxy-1-hydroxypropyl-ThPP + lipoamide <=> S-Succinyldihydrolipoamide + Thiamine diphosphate  (cytosol)
   Genes: 1116025.3.1183_11.peg or 1116025.3.1184_12.peg or 1116025.3.561_13.peg

6. Isocitrate Dehydrogenase (NADP) (ICDHy), EC 1.1.1.42
   Isocitrate + NADP+ => 2-Oxoglutarate + CO2 + NADPH  (cytosol)
   Genes: 1116025.3.1630_7.peg

7. Isocitrate lyase (ICL), EC 4.1.3.1
   Isocitrate => glyoxylate + Succinate  (cytosol)
   Genes: 1116025.3.4678_41.peg

8. succinate dehydrogenase (SUCD1i)
   FAD + Succinate => FADH2 + Fumarate  (cytosol)

9. fumarate reductase (FRD2), EC 1.3.99.1
   Fumarate + Menaquinol 8 => Menaquinone 8 + Succinate  (cytosol)
   Genes: 1116025.3.4874_26.peg or 1116025.3.4875_24.peg

10. Malate dehydrogenase (menaquinone 8 as acceptor) (MDH3), EC 1.1.5.4
   L-malate + Menaquinone 8 => Menaquinol 8 + Oxaloacetate  (cytosol)
   Genes: 1116025.3.2721_40.peg

11. Malate Dehydrogenase (MDH), EC 1.1.1.299, 1.1.1.37
   L-malate + NAD+ <=> H+ + NADH + Oxaloacetate  (cytosol)
   Genes: 1116025.3.1256_38.peg or 1116025.3.3826_38.peg

12. ITP oxaloacetate carboxy lyase adding ITP phosphoenolpyruvate forming, irreversible (OAACLi)
   ITP(3-) + Oxaloacetate => CO2 + IDP(3-) + Phosphoenolpyruvate  (cytosol)
   Genes: WP_001402644.1 or EC2864350_RS21550

13. Oxaloacetate synthase, reversible (OAASr), EC 2.3.3.1, 2.3.3.3, 4.1.3.7
   Citrate + CoA + H+ <=> Acetyl-CoA + H2O + Oxaloacetate  (cytosol)
   Genes: 1116025.3.1177.peg

14. phosphoenolpyruvate carboxykinase (PPCK), EC 4.1.1.49
   ATP + Oxaloacetate => ADP + CO2 + Phosphoenolpyruvate  (cytosol)
   Genes: EC2864350_RS20260

15. succinate dehydrogenase (irreversible) (menaquinone8) (SUCDimq)
   Menaquinone 8 + Succinate => Fumarate + Menaquinol 8  (cytosol)
   Genes: 1116025.3.1179_29.peg or 1116025.3.1180_33.peg

16. fumarate reductase (FRD3), EC 1.3.99.1
   2-Demethylmenaquinol 8 + Fumarate => 2-Demethylmenaquinone 8 + Succinate  (cytosol)
   Genes: 1116025.3.4874_26.peg or 1116025.3.4875_24.peg

17. succinate dehydrogenase (irreversible) (SUCDi), EC 1.3.5.2
   Ubiquinone-8 + Succinate => Fumarate + Ubiquinol-8  (cytosol)
   Genes: 1116025.3.1179_29.peg or 1116025.3.1180_33.peg

18. fumarate reductase (FRD7), EC 1.3.99.1
   Fumarate + Ubiquinol-8 => Ubiquinone-8 + Succinate  (cytosol)

19. succinyl-CoA synthetase (ADP-forming) (SUCOAS), EC 6.2.1.5
   ATP + CoA + Succinate <=> ADP + phosphate + Succinyl-CoA  (cytosol)
   Genes: 1116025.3.1185_21.peg or 1116025.3.1186_20.peg

20. succinyl-CoA:enzyme N6-(dihydrolipoyl)lysine S-succinyltransferase, irreversible (r0556ci)
   dihydrolipoamide + Succinyl-CoA => S-Succinyldihydrolipoamide + CoA  (cytosol)
   Genes: 1116025.3.1183_11.peg or 1116025.3.1184_12.peg or 1116025.3.561_13.peg

21. Fumarase (FUM), EC 4.2.1.2
   Fumarate + H2O <=> L-malate  (cytosol)
   Genes: 1116025.3.2089_36.peg or 1116025.3.2090_34.peg or 1116025.3.4822_35.peg or 1116025.3.4860_36.peg

22. (S)-Malate:FAD oxidoreductase, irreversible (MALFADOi)
   FAD + L-malate => FADH2 + Oxaloacetate  (cytosol)
   Genes: WP_000758074.1 or EC2864350_RS13905

23. Malate dehydrogenase (ubiquinone 8 as acceptor) (MDH2), EC 1.1.5.4
   L-malate + Ubiquinone-8 => Oxaloacetate + Ubiquinol-8  (cytosol)
   Genes: 1116025.3.2721_40.peg

24. malic enzyme (NAD) (ME1), EC 1.1.1.38
   L-malate + NAD+ => CO2 + NADH + Pyruvate  (cytosol)
   Genes: EC2864350_RS10120 or WP_000433464.1

25. Citrate Lyase (CITL), EC 4.1.3.6
   Citrate => Acetate + Oxaloacetate  (cytosol)
   Genes: EC2864350_RS05285 or EC2864350_RS05280 or EC2864350_RS05290

26. succinate dehyrdogenase (SUCD4), EC 1.3.99.1
   FADH2 + Ubiquinone-8 <=> FAD + Ubiquinol-8  (cytosol)
   Genes: ((WP_000775540.1 or EC2864350_RS24785 or EC2864350_RS05990) and (EC2864350_RS05995 or EC2864350_RS24780)) or EC2864350_RS05980 or EC2864350_RS05985

Genes: 1116025.3.1183_11.peg, 1116025.3.1184_12.peg, 1116025.3.561_13.peg, EC2864350_RS02900, EC2864350_RS09230, WP_001402217.1, EC2864350_RS05285, EC2864350_RS05280, EC2864350_RS05290, 1116025.3.4874_26.peg, 1116025.3.4875_24.peg, 1116025.3.2089_36.peg, 1116025.3.2090_34.peg, 1116025.3.4822_35.peg, 1116025.3.4860_36.peg, 1116025.3.1630_7.peg, 1116025.3.4678_41.peg, WP_000758074.1, EC2864350_RS13905, 1116025.3.1256_38.peg, 1116025.3.3826_38.peg, 1116025.3.2721_40.peg, EC2864350_RS10120, WP_000433464.1, WP_001402644.1, EC2864350_RS21550, 1116025.3.1177.peg, EC2864350_RS20260, WP_000775540.1, EC2864350_RS24785, EC2864350_RS05990, EC2864350_RS05995, EC2864350_RS24780, EC2864350_RS05980, EC2864350_RS05985, 1116025.3.1179_29.peg, 1116025.3.1180_33.peg, 1116025.3.1185_21.peg, 1116025.3.1186_20.peg